One subsystem of KBase model GCF_000195995.1, a genome-scale metabolic model of Salmonella enterica subsp. enterica serovar Typhi str. CT18: 9 reactions and 7 genes.
The model file names no subsystems; reactions are grouped by the subsystem or pathway that their identifiers have in BiGG, VMH, KEGG or MetaCyc, so a group may be only a fragment of its pathway.

reaction | equation | compartment | EC | gene rule | PMID
(S)-2-Aceto-2-hydroxybutanoate:NADP+ oxidoreductase (isomerizing) | 2-Aceto-2-hydroxybutanoate ⇌ (R)-3-Hydroxy-3-methyl-2-oxopentanoate | cytosol | 1.1.1.86, 5.4.99.3 | STY3648 | -
(R)-2,3-Dihydroxy-3-methylpentanoate:NADP+ oxidoreductase (isomerizing) | NADP + 2,3-Dihydroxy-3-methylvalerate ⇌ NADPH + H+ + (R)-3-Hydroxy-3-methyl-2-oxopentanoate | cytosol | 1.1.1.86 | STY3648 | -
L-Valine:pyruvate aminotransferase | Pyruvate + L-Valine ⇌ L-Alanine + 3-Methyl-2-oxobutanoate | cytosol | 2.6.1.66 | STY4133 | -
acetyl-CoA:3-methyl-2-oxobutanoate C-acetyltransferase (thioester-hydrolysing, carboxymethyl-forming) | H2O + Acetyl-CoA + 3-Methyl-2-oxobutanoate → CoA + H+ + 2-Isopropylmalate | cytosol | 2.3.3.13, 4.1.3.12 | STY0132 | -
2-Isopropylmalate hydro-lyase | 2-Isopropylmalate ⇌ H2O + 2-Isopropylmaleate | cytosol | 4.2.1.33 | STY0129 or STY0130 or (STY0130 and STY0129) | -
3-Isopropylmalate hydro-lyase | 3-Isopropylmalate ⇌ H2O + 2-Isopropylmaleate | cytosol | 4.2.1.33 | STY0129 or STY0130 or (STY0130 and STY0129) | -
3-Isopropylmalate:NAD+ oxidoreductase | NAD + 3-Isopropylmalate ⇌ NADH + H+ + 2-isopropyl-3-oxosuccinate | cytosol | 1.1.1.85 | STY0131 | -
(R)-2,3-Dihydroxy-3-methylpentanoate hydro-lyase | 2,3-Dihydroxy-3-methylvalerate → H2O + 3MOP | cytosol | 4.2.1.9 | STY3653 | -
(R)-2,3-Dihydroxy-3-methylbutanoate:NADP+ oxidoreductase (isomerizing) | NADP + 2,3-Dihydroxy-isovalerate ⇌ NADPH + H+ + 2-Oxo-3-hydroxyisovalerate | cytosol | 1.1.1.86 | STY3648 | -

Genes: STY0132, STY3648, STY4133, STY0129, STY0130, STY0131, STY3653

Subsystem: Valine, leucine and isoleucine biosynthesis